A KEGG organism pathway
Organism: Curtobacterium sp. TXMA1 (Prokaryotes > Bacteria > Actinomycetota > Curtobacterium)
Derived from the reference map by orthology, which does not show that the pathway is active here.
Only part of this genome's gene assignments is listed here.

Reactions
- L-Tyrosine => L-Tyrosyl-tRNA(Tyr). ATP + L-Tyrosine + tRNA(Tyr) <=> AMP + Diphosphate + L-Tyrosyl-tRNA(Tyr) (R02918, EC 6.1.1.1). Catalysed by tyrosyl-tRNA synthetase: tyrS (LCG91_13800).
- L-Alanine => L-Alanyl-tRNA. ATP + L-Alanine + tRNA(Ala) <=> AMP + Diphosphate + L-Alanyl-tRNA (R03038, EC 6.1.1.7). Catalysed by alanyl-tRNA synthetase: alaS (LCG91_08730).
- L-Arginine => L-Arginyl-tRNA(Arg). ATP + L-Arginine + tRNA(Arg) <=> AMP + Diphosphate + L-Arginyl-tRNA(Arg) (R03646, EC 6.1.1.19). Catalysed by arginyl-tRNA synthetase: argS (LCG91_09010).
- L-Asparaginyl-tRNA(Asn) => L-Aspartyl-tRNA(Asn). L-Asparaginyl-tRNA(Asn) + L-Glutamate + Orthophosphate + ADP <=> L-Aspartyl-tRNA(Asn) + L-Glutamine + ATP + H2O (R04212, EC 6.3.5.6). Catalysed by aspartyl-tRNA(Asn)/glutamyl-tRNA(Gln) amidotransferase subunit A: gatA (LCG91_04485); aspartyl-tRNA(Asn)/glutamyl-tRNA(Gln) amidotransferase subunit B: gatB (LCG91_04490); aspartyl-tRNA(Asn)/glutamyl-tRNA(Gln) amidotransferase subunit C: gatC (LCG91_04480).
- L-Cysteine => L-Cysteinyl-tRNA(Cys). ATP + L-Cysteine + tRNA(Cys) <=> AMP + Diphosphate + L-Cysteinyl-tRNA(Cys) (R03650, EC 6.1.1.16). Catalysed by cysteinyl-tRNA synthetase: cysS (LCG91_14225).
- Glutaminyl-tRNA => L-Glutamyl-tRNA(Gln). Glutaminyl-tRNA + L-Glutamate + Orthophosphate + ADP <=> L-Glutamyl-tRNA(Gln) + L-Glutamine + ATP + H2O (R03905, EC 6.3.5.7). Catalysed by aspartyl-tRNA(Asn)/glutamyl-tRNA(Gln) amidotransferase subunit A: gatA; aspartyl-tRNA(Asn)/glutamyl-tRNA(Gln) amidotransferase subunit B: gatB; aspartyl-tRNA(Asn)/glutamyl-tRNA(Gln) amidotransferase subunit C: gatC.
- L-Histidine => L-Histidyl-tRNA(His). ATP + L-Histidine + tRNA(His) <=> AMP + Diphosphate + L-Histidyl-tRNA(His) (R03655, EC 6.1.1.21). Catalysed by histidyl-tRNA synthetase: hisS (LCG91_03770).
- L-Isoleucine => L-Isoleucyl-tRNA(Ile). ATP + L-Isoleucine + tRNA(Ile) <=> AMP + Diphosphate + L-Isoleucyl-tRNA(Ile) (R03656, EC 6.1.1.5). Catalysed by isoleucyl-tRNA synthetase: ileS (LCG91_05045).
- L-Leucine => L-Leucyl-tRNA. ATP + L-Leucine + tRNA(Leu) <=> AMP + Diphosphate + L-Leucyl-tRNA (R03657, EC 6.1.1.4). Catalysed by leucyl-tRNA synthetase: leuS (LCG91_06530).
- L-Lysine => L-Lysyl-tRNA. ATP + L-Lysine + tRNA(Lys) <=> AMP + Diphosphate + L-Lysyl-tRNA (R03658, EC 6.1.1.6). Catalysed by lysyl-tRNA synthetase, class II: lysS (LCG91_00760).
- L-Methionine => L-Methionyl-tRNA. ATP + L-Methionine + tRNA(Met) <=> AMP + Diphosphate + L-Methionyl-tRNA (R03659, EC 6.1.1.10). Catalysed by methionyl-tRNA synthetase: metG (LCG91_12830).
- L-Phenylalanine => L-Phenylalanyl-tRNA(Phe). ATP + L-Phenylalanine + tRNA(Phe) <=> AMP + Diphosphate + L-Phenylalanyl-tRNA(Phe) (R03660, EC 6.1.1.20). Catalysed by phenylalanyl-tRNA synthetase alpha chain: pheS (LCG91_13850); phenylalanyl-tRNA synthetase beta chain: pheT (LCG91_13845).
- L-Serine => L-Seryl-tRNA(Ser). ATP + L-Serine + tRNA(Ser) <=> AMP + Diphosphate + L-Seryl-tRNA(Ser) (R03662, EC 6.1.1.11). Catalysed by seryl-tRNA synthetase: serS (LCG91_12685).
- L-Threonine => L-Threonyl-tRNA(Thr). ATP + L-Threonine + tRNA(Thr) <=> AMP + Diphosphate + L-Threonyl-tRNA(Thr) (R03663, EC 6.1.1.3). Catalysed by threonyl-tRNA synthetase: thrS (LCG91_07910).
- L-Tryptophan => L-Tryptophanyl-tRNA(Trp). ATP + L-Tryptophan + tRNA(Trp) <=> AMP + Diphosphate + L-Tryptophanyl-tRNA(Trp) (R03664, EC 6.1.1.2). Catalysed by tryptophanyl-tRNA synthetase: trpS (LCG91_10605).
- L-Valine => L-Valyl-tRNA(Val). ATP + L-Valine + tRNA(Val) <=> AMP + Diphosphate + L-Valyl-tRNA(Val) (R03665, EC 6.1.1.9). Catalysed by valyl-tRNA synthetase: valS (LCG91_05000).
- L-Glutamate => L-Glutamyl-tRNA(Glu). tRNA(Glu) + L-Glutamate + ATP <=> L-Glutamyl-tRNA(Glu) + Diphosphate + AMP (R05578, EC 6.1.1.17). Catalysed by glutamyl-tRNA synthetase: gltX (LCG91_09945).
- L-Serine => L-Seryl-tRNA(Sec). ATP + L-Serine + tRNA(Sec) <=> AMP + Diphosphate + L-Seryl-tRNA(Sec) (R08218, EC 6.1.1.11). Catalysed by seryl-tRNA synthetase: serS.

Other genes on the map
- LCG91_00645: tRNA-Glu [K14224]
- LCG91_10980: tRNA-Trp [K14235]

Name of this pathway: Aminoacyl-tRNA biosynthesis - Curtobacterium sp. TXMA1
KEGG pathway curt00970
Class: Genetic Information Processing > Translation
